Glutamate Metabolism in Klebsiella pneumoniae strain KP7362
Subsystem of iYL1228 strain model KP7362, a genome-scale metabolic model of Klebsiella pneumoniae strain KP7362. It holds 5 reactions and 7 genes.

1. Glutaminase, EC 1.4.1.13, 1.4.7.1, 3.5.1.2
   L-Glutamine + H2O => L-Glutamate + Ammonium  (cytosol)
   Genes: pabB [KPN_02328] or yneH [KPN_01636]

2. Glutamate dehydrogenase  NAD, EC 1.4.1.2, 1.4.1.3, 1.4.1.4
   L-Glutamate + H2O + Nicotinamide adenine dinucleotide <=> 2-Oxoglutarate + H+ + Nicotinamide adenine dinucleotide - reduced + Ammonium  (cytosol)
   Genes: gdhA [KPN_01210] or KPN_01492

3. Glutamate dehydrogenase (NADP), EC 1.4.1.13, 1.4.1.3, 1.4.1.4
   L-Glutamate + H2O + Nicotinamide adenine dinucleotide phosphate <=> 2-Oxoglutarate + H+ + Nicotinamide adenine dinucleotide phosphate - reduced + Ammonium  (cytosol)
   Genes: gdhA [KPN_01210] or KPN_01492

4. Glutamate synthase (NADPH), EC 1.4.1.13
   2-Oxoglutarate + L-Glutamine + H+ + Nicotinamide adenine dinucleotide phosphate - reduced => 2 L-Glutamate + Nicotinamide adenine dinucleotide phosphate  (cytosol)
   Genes: gltB [KPN_03624] and gltD [KPN_03625]

5. Glutaminase, EC 1.4.1.13, 1.4.7.1, 3.5.1.2
   L-Glutamine + H2O => L-Glutamate + Ammonium  (periplasm)
   Genes: KPN_01165

Genes: gdhA, KPN_01492, pabB, yneH, KPN_01165, gltB, gltD